Fatty acid activation in Corynebacterium mastitidis DSM 44356
Subsystem of EMBL GEMs Corynebacterium mastitidis DSM 44356, a genome-scale metabolic model of Corynebacterium mastitidis DSM 44356. It holds 3 reactions and 3 genes.
The model file names no subsystems; reactions are grouped by the subsystem or pathway that their identifiers have in BiGG, VMH, KEGG or MetaCyc, so a group may be only a fragment of its pathway.

reaction | equation | compartment | EC | gene rule | PMID
Fatty acid  CoA ligase  hexadecanoate | ATP + CoA + Hexadecanoate (n-C16:0) => AMP + Palmitoyl-CoA (n-C16:0CoA) + Diphosphate | cytosol | 6.2.1.3 | B140_RS0101745 or B140_RS0102110 or B140_RS0109940 | -
Fatty acid  CoA ligase  hexadecenoate | ATP + CoA + Hexadecenoate (n-C16:1) => AMP + Hexadecenoyl-CoA (n-C16:1CoA) + Diphosphate | cytosol | - | B140_RS0102110 or B140_RS0109940 | -
Fatty acid  CoA ligase  octadecenoate | ATP + CoA + Octadecenoate (n-C18:1) => AMP + Octadecenoyl-CoA (n-C18:1CoA) + Diphosphate | cytosol | - | B140_RS0102110 or B140_RS0109940 | -